One subsystem of AGORA2 Streptococcus agalactiae FSL C1 494, a genome-scale metabolic model of Streptococcus agalactiae FSL C1 494, version 2.01: 474 reactions and 133 genes (part 1 of 3).

1. Transport of D-Glucuronate (in),1-hydroxy S-ibuprofen-glucuronide
   1-hydroxy S-ibuprofen-glucuronide [extracellular space] => 1-hydroxy S-ibuprofen-glucuronide [cytosol]
   Genes: 1154783.3.620_58.peg

2. beta-glucuronidase reaction product export,1-hydroxy S-ibuprofen
   1-hydroxy S-ibuprofen [cytosol] => 1-hydroxy S-ibuprofen [extracellular space]

3. transport of D-Glucuronate 1-OH-midazolam-glucuronide
   1-OH-midazolam-glucuronide [extracellular space] => 1-OH-midazolam-glucuronide [cytosol]
   Genes: 1154783.3.620_58.peg

4. beta-glucuronidase reaction product export 1-OH-midazolam
   1-OH-midazolam [cytosol] => 1-OH-midazolam [extracellular space]

5. transport of D-Glucuronate 2-hydroxy-atorvastatin-acyl-glucuronide
   2-hydroxy-atorvastatin-acyl-glucuronide [extracellular space] => 2-hydroxy-atorvastatin-acyl-glucuronide [cytosol]
   Genes: 1154783.3.620_58.peg

6. beta-glucuronidase reaction product export 2-hydroxy-atorvastatin-acid / ortho-hydroxy-atorvastatin acid
   2-hydroxy-atorvastatin-acid / ortho-hydroxy-atorvastatin acid [cytosol] => 2-hydroxy-atorvastatin-acid / ortho-hydroxy-atorvastatin acid [extracellular space]

7. transport of D-Glucuronate 2-hydroxy-atorvastatin-lactone-glucuronide
   2-hydroxy-atorvastatin-lactone-glucuronide [extracellular space] => 2-hydroxy-atorvastatin-lactone-glucuronide [cytosol]
   Genes: 1154783.3.620_58.peg

8. beta-glucuronidase reaction product export 2-hydroxy-atorvastatin-lactone / ortho-hydroxy-atorvastatin lactone
   2-hydroxy-atorvastatin-lactone / ortho-hydroxy-atorvastatin lactone [cytosol] => 2-hydroxy-atorvastatin-lactone / ortho-hydroxy-atorvastatin lactone [extracellular space]

9. Transport of D-Glucuronate (in),2-hydroxy S-ibuprofen-glucuronide
   2-hydroxy S-ibuprofen-glucuronide [extracellular space] => 2-hydroxy S-ibuprofen-glucuronide [cytosol]
   Genes: 1154783.3.620_58.peg

10. beta-glucuronidase reaction product export,2-hydroxy-S-ibuprofen
   2-hydroxy-S-ibuprofen [cytosol] => 2-hydroxy-S-ibuprofen [extracellular space]

11. transport of D-Glucuronate 2-Hydroxy Carbamazepine Glucuronide
   2-Hydroxy Carbamazepine Glucuronide [extracellular space] => 2-Hydroxy Carbamazepine Glucuronide [cytosol]
   Genes: 1154783.3.620_58.peg

12. beta-glucuronidase reaction product export 2-Hydroxycarbamazepine
   2-Hydroxycarbamazepine [cytosol] => 2-Hydroxycarbamazepine [extracellular space]

13. transport of D-Glucuronate 2-Hydroxymetronidazole Glucuronide
   2-Hydroxymetronidazole Glucuronide [extracellular space] => 2-Hydroxymetronidazole Glucuronide [cytosol]
   Genes: 1154783.3.620_58.peg

14. beta-glucuronidase reaction product export 2-Hydroxymetronidazole
   2-Hydroxymetronidazole [cytosol] => 2-Hydroxymetronidazole [extracellular space]

15. Transport of D-Glucuronate (in),3-hydroxy S-ibuprofen-glucuronide
   3-hydroxy S-ibuprofen-glucuronide [extracellular space] => 3-hydroxy S-ibuprofen-glucuronide [cytosol]
   Genes: 1154783.3.620_58.peg

16. beta-glucuronidase reaction product export,3-hydroxy S-ibuprofen
   3-hydroxy S-ibuprofen [cytosol] => 3-hydroxy S-ibuprofen [extracellular space]

17. beta-glucuronidase reaction product export 3-methoxy-acetaminophen
   3-methoxy-acetaminophen [cytosol] => 3-methoxy-acetaminophen [extracellular space]

18. transport of D-Glucuronate 3-Hydroxy Carbamazepine Glucuronide
   3-Hydroxy Carbamazepine Glucuronide [extracellular space] => 3-Hydroxy Carbamazepine Glucuronide [cytosol]
   Genes: 1154783.3.620_58.peg

19. beta-glucuronidase reaction product export 3-Hydroxycarbamazepine
   3-Hydroxycarbamazepine [cytosol] => 3-Hydroxycarbamazepine [extracellular space]

20. transport of D-Glucuronate 3-Hydroxydesloratadine Glucuronide
   3-Hydroxydesloratadine Glucuronide [extracellular space] => 3-Hydroxydesloratadine Glucuronide [cytosol]
   Genes: 1154783.3.620_58.peg

21. beta-glucuronidase reaction product export 3-Hydroxydesloratadine
   3-Hydroxydesloratadine [cytosol] => 3-Hydroxydesloratadine [extracellular space]

22. transport of D-Glucuronate 3-Hydroxy N-Desethylamiodarone Glucuronide (3-Hydroxy_MDEA_Glc) (M15)
   3-Hydroxy N-Desethylamiodarone Glucuronide (3-Hydroxy_MDEA_Glc) (M15) [extracellular space] => 3-Hydroxy N-Desethylamiodarone Glucuronide (3-Hydroxy_MDEA_Glc) (M15) [cytosol]
   Genes: 1154783.3.620_58.peg

23. beta-glucuronidase reaction product export 3-Hydroxy N-Desethylamiodarone (3-Hydroxy_MDEA) (M8)
   3-Hydroxy N-Desethylamiodarone (3-Hydroxy_MDEA) (M8) [cytosol] => 3-Hydroxy N-Desethylamiodarone (3-Hydroxy_MDEA) (M8) [extracellular space]

24. transport of D-Glucuronate 3-Hydroxymorphinan O-Glucuronide
   3-Hydroxymorphinan O-Glucuronide [extracellular space] => 3-Hydroxymorphinan O-Glucuronide [cytosol]
   Genes: 1154783.3.620_58.peg

25. beta-glucuronidase reaction product export 3-Hydroxymorphinan
   3-Hydroxymorphinan [cytosol] => 3-Hydroxymorphinan [extracellular space]

26. transport of D-Glucuronate 4-Dehydroxytempol 1-O-Glucuronide
   4-Dehydroxytempol 1-O-Glucuronide [extracellular space] => 4-Dehydroxytempol 1-O-Glucuronide [cytosol]
   Genes: 1154783.3.620_58.peg

27. beta-glucuronidase reaction product export 4-Dehydroxytempol
   4-Dehydroxytempol [cytosol] => 4-Dehydroxytempol [extracellular space]

28. transport of D-Glucuronate 4-OH-midazolam-glucuronide
   4-OH-midazolam-glucuronide [extracellular space] => 4-OH-midazolam-glucuronide [cytosol]
   Genes: 1154783.3.620_58.peg

29. beta-glucuronidase reaction product export 4-OH-midazolam
   4-OH-midazolam [cytosol] => 4-OH-midazolam [extracellular space]

30. transport of D-Glucuronate 4-Hydroxydiclofenac Glucuronide
   4-Hydroxydiclofenac Glucuronide [extracellular space] => 4-Hydroxydiclofenac Glucuronide [cytosol]
   Genes: 1154783.3.620_58.peg

31. beta-glucuronidase reaction product export 4-Hydroxydiclofenac
   4-Hydroxydiclofenac [cytosol] => 4-Hydroxydiclofenac [extracellular space]

32. transport of D-Glucuronate 4-Hydroxybenzyl Ketoprofen Glucuronide
   4-Hydroxybenzyl Ketoprofen Glucuronide [extracellular space] => 4-Hydroxybenzyl Ketoprofen Glucuronide [cytosol]
   Genes: 1154783.3.620_58.peg

33. beta-glucuronidase reaction product export 4-Hydroxybenzyl Ketoprofen
   4-Hydroxybenzyl Ketoprofen [cytosol] => 4-Hydroxybenzyl Ketoprofen [extracellular space]

34. transport of D-Glucuronate 4-Hydroxy Levamisole Glucuronide
   4-Hydroxy Levamisole Glucuronide [extracellular space] => 4-Hydroxy Levamisole Glucuronide [cytosol]
   Genes: 1154783.3.620_58.peg

35. beta-glucuronidase reaction product export 4-Hydroxy Levamisole (M1)
   4-Hydroxy Levamisole (M1) [cytosol] => 4-Hydroxy Levamisole (M1) [extracellular space]

36. transport of D-Glucuronate 4-Hydroxymethamphetamine Glucuronide
   4-Hydroxymethamphetamine Glucuronide [extracellular space] => 4-Hydroxymethamphetamine Glucuronide [cytosol]
   Genes: 1154783.3.620_58.peg

37. beta-glucuronidase reaction product export 4-Hydroxymethamphetamine
   4-Hydroxymethamphetamine [cytosol] => 4-Hydroxymethamphetamine [extracellular space]

38. transport of D-Glucuronate 4-Hydroxypropranolol Glucuronide
   4-Hydroxypropranolol Glucuronide [extracellular space] => 4-Hydroxypropranolol Glucuronide [cytosol]
   Genes: 1154783.3.620_58.peg

39. beta-glucuronidase reaction product export 4-Hydroxypropanolol
   4-Hydroxypropanolol [cytosol] => 4-Hydroxypropanolol [extracellular space]

40. transport of D-Glucuronate 4-Hydroxy Triazolam Glucuronide
   4-Hydroxy Triazolam Glucuronide [extracellular space] => 4-Hydroxy Triazolam Glucuronide [cytosol]
   Genes: 1154783.3.620_58.peg

41. beta-glucuronidase reaction product export 4-Hydroxytriazolam
   4-Hydroxytriazolam [cytosol] => 4-Hydroxytriazolam [extracellular space]

42. transport of D-Glucuronate 4-Hydroxyvoriconazole Glucuronide
   4-Hydroxyvoriconazole Glucuronide [extracellular space] => 4-Hydroxyvoriconazole Glucuronide [cytosol]
   Genes: 1154783.3.620_58.peg

43. beta-glucuronidase reaction product export 4-Hydroxyvoriconazole
   4-Hydroxyvoriconazole [cytosol] => 4-Hydroxyvoriconazole [extracellular space]

44. transport of D-Glucuronate 5-hydroxy-fluvastatin-glucuronide
   5-hydroxy-fluvastatin-glucuronide [extracellular space] => 5-hydroxy-fluvastatin-glucuronide [cytosol]
   Genes: 1154783.3.620_58.peg

45. beta-glucuronidase reaction product export 5-hydroxy-fluvastatin
   5-hydroxy-fluvastatin [cytosol] => 5-hydroxy-fluvastatin [extracellular space]

46. transport of D-Glucuronate 5-Hydroxy-Sulfapyridine-O-Glucuronide
   5-Hydroxy-Sulfapyridine-O-Glucuronide [extracellular space] => 5-Hydroxy-Sulfapyridine-O-Glucuronide [cytosol]
   Genes: 1154783.3.620_58.peg

47. beta-glucuronidase reaction product export 5-Hydroxy-Sulfapyridine
   5-Hydroxy-Sulfapyridine [cytosol] => 5-Hydroxy-Sulfapyridine [extracellular space]

48. transport of D-Glucuronate 6-beta-OH-gliclazide-glucuronide
   6-beta-OH-gliclazide-glucuronide [extracellular space] => 6-beta-OH-gliclazide-glucuronide [cytosol]
   Genes: 1154783.3.620_58.peg

49. beta-glucuronidase reaction product export 6-beta-OH-gliclazide
   6-beta-OH-gliclazide [cytosol] => 6-beta-OH-gliclazide [extracellular space]

50. transport of D-Glucuronate 6-hydroxy-fluvastatin-glucuronide
   6-hydroxy-fluvastatin-glucuronide [extracellular space] => 6-hydroxy-fluvastatin-glucuronide [cytosol]
   Genes: 1154783.3.620_58.peg

51. beta-glucuronidase reaction product export 6-hydroxy-fluvastatin
   6-hydroxy-fluvastatin [cytosol] => 6-hydroxy-fluvastatin [extracellular space]

52. Transport of D-Glucuronate (in),7-beta-OH-gliclazide-glucuronide
   7-beta-OH-gliclazide-glucuronide [extracellular space] => 7-beta-OH-gliclazide-glucuronide [cytosol]
   Genes: 1154783.3.620_58.peg

53. beta-glucuronidase reaction product export,7-beta-OH-gliclazide
   7-beta-OH-gliclazide [cytosol] => 7-beta-OH-gliclazide [extracellular space]

54. transport of D-Glucuronate 7-hydroxy-Efavirenz Glucuronide
   7-hydroxy-Efavirenz Glucuronide [extracellular space] => 7-hydroxy-Efavirenz Glucuronide [cytosol]
   Genes: 1154783.3.620_58.peg

55. beta-glucuronidase reaction product export 7-hydroxy-Efavirenz
   7-hydroxy-Efavirenz [cytosol] => 7-hydroxy-Efavirenz [extracellular space]

56. transport of D-Glucuronate 8 14-Dihydroxyefavirenz Glucuronide
   8,14-Dihydroxyefavirenz Glucuronide [extracellular space] => 8,14-Dihydroxyefavirenz Glucuronide [cytosol]
   Genes: 1154783.3.620_58.peg

57. beta-glucuronidase reaction product export 8 14-Dihydroxyefavirenz
   8,14-Dihydroxyefavirenz [cytosol] => 8,14-Dihydroxyefavirenz [extracellular space]

58. transport of D-Glucuronate 8-hydroxy-Efavirenz Glucuronide
   8-hydroxy-Efavirenz Glucuronide [extracellular space] => 8-hydroxy-Efavirenz Glucuronide [cytosol]
   Genes: 1154783.3.620_58.peg

59. beta-glucuronidase reaction product export 8-hydroxy-Efavirenz
   8-hydroxy-Efavirenz [cytosol] => 8-hydroxy-Efavirenz [extracellular space]

60. Acetaldehyde Reversible Transport
   Acetaldehyde [extracellular space] <=> Acetaldehyde [cytosol]

61. N-acetylglucosamine transport via proton symport irreversible
   N-acetyl-D-glucosamine [extracellular space] + H+ [extracellular space] => N-acetyl-D-glucosamine [cytosol] + H+ [cytosol]

62. N-Acetyl-D-glucosamine transport via PEP:Pyr PTS, EC 2.7.1.69
   N-acetyl-D-glucosamine [extracellular space] + Phosphoenolpyruvate [cytosol] => N-acetyl-D-glucosamine 6-phosphate(2-) [cytosol] + Pyruvate [cytosol]
   Genes: SAG0024_RS113295 and unknown genes

63. transport of D-Glucuronate Acetaminophen glucuronide
   Acetaminophen glucuronide [extracellular space] => Acetaminophen glucuronide [cytosol]
   Genes: 1154783.3.620_58.peg

64. transport of D-Glucuronate Acetaminophen Glucuronide
   Acetaminophen Glucuronide [extracellular space] => Acetaminophen Glucuronide [cytosol]
   Genes: 1154783.3.620_58.peg

65. beta-glucuronidase reaction product export Acetaminophen
   acetaminophen/ paracetamol [cytosol] => acetaminophen/ paracetamol [extracellular space]

66. N-acetylneuraminic acid uptake via ABC transporter
   N-acetylneuraminate [extracellular space] + ATP [cytosol] + H2O [cytosol] => N-acetylneuraminate [cytosol] + ADP [cytosol] + H+ [cytosol] + phosphate [cytosol]

67. R acetoin diffusion
   (R)-Acetoin [extracellular space] <=> (R)-Acetoin [cytosol]

68. transport of D-Glucuronate Acetyl 4-Aminobenzoylglycine Glucuronide
   Acetyl 4-Aminobenzoylglycine Glucuronide [extracellular space] => Acetyl 4-Aminobenzoylglycine Glucuronide [cytosol]
   Genes: 1154783.3.620_58.peg

69. beta-glucuronidase reaction product export Acetyl 4-Aminobenzoylglycine
   Acetyl 4-Aminobenzoylglycine [cytosol] => Acetyl 4-Aminobenzoylglycine [extracellular space]

70. acetate transporter
   Acetate [extracellular space] <=> Acetate [cytosol]

71. Adenosylcobalamin transport via ABC system
   Adenosylcobalamin [extracellular space] + ATP [cytosol] + H2O [cytosol] => Adenosylcobalamin [cytosol] + ADP [cytosol] + H+ [cytosol] + phosphate [cytosol]
   Genes: 1154783.3.2007_58.peg

72. L-alanyl-L-aspartate transport via ABC system
   L-alanyl-L-aspartate [extracellular space] + ATP [cytosol] + H2O [cytosol] => ADP [cytosol] + L-alanyl-L-aspartate [cytosol] + H+ [cytosol] + phosphate [cytosol]
   Genes: SAG0024_RS113775 or (SAG0024_RS116050 or SAG0024_RS113785) or (SAG0024_RS116055 or SAG0024_RS113780) or (SAG0024_RS113795 or SAG0024_RS114250)

73. L-alanyl-L-glutamine transport via ABC system
   L-alanyl-L-glutamine [extracellular space] + ATP [cytosol] + H2O [cytosol] => ADP [cytosol] + L-alanyl-L-glutamine [cytosol] + H+ [cytosol] + phosphate [cytosol]
   Genes: SAG0024_RS113775 or (SAG0024_RS116050 or SAG0024_RS113785) or (SAG0024_RS113780 or SAG0024_RS116055) or (SAG0024_RS114250 or SAG0024_RS113795)

74. L-alanyl-L-glutamate transport via ABC system
   L-alanyl-L-glutamate [extracellular space] + ATP [cytosol] + H2O [cytosol] => ADP [cytosol] + L-alanyl-L-glutamate [cytosol] + H+ [cytosol] + phosphate [cytosol]
   Genes: SAG0024_RS113775 or (SAG0024_RS113785 or SAG0024_RS116050) or (SAG0024_RS116055 or SAG0024_RS113780) or (SAG0024_RS114250 or SAG0024_RS113795)

75. L-alanylglycine transport via ABC system
   L-alanylglycine [extracellular space] + ATP [cytosol] + H2O [cytosol] => ADP [cytosol] + L-alanylglycine [cytosol] + H+ [cytosol] + phosphate [cytosol]
   Genes: SAG0024_RS113775 or (SAG0024_RS113785 or SAG0024_RS116050) or (SAG0024_RS113780 or SAG0024_RS116055) or (SAG0024_RS114250 or SAG0024_RS113795)

76. L-alanyl-L-histidine transport via ABC system
   L-alanyl-L-histidine [extracellular space] + ATP [cytosol] + H2O [cytosol] => ADP [cytosol] + L-alanyl-L-histidine [cytosol] + H+ [cytosol] + phosphate [cytosol]
   Genes: SAG0024_RS113775 or (SAG0024_RS116050 or SAG0024_RS113785) or (SAG0024_RS116055 or SAG0024_RS113780) or (SAG0024_RS114250 or SAG0024_RS113795)

77. L-alanyl-L-leucine transport via ABC system
   L-alanyl-L-leucine [extracellular space] + ATP [cytosol] + H2O [cytosol] => ADP [cytosol] + L-alanyl-L-leucine [cytosol] + H+ [cytosol] + phosphate [cytosol]
   Genes: SAG0024_RS113775 or (SAG0024_RS116050 or SAG0024_RS113785) or (SAG0024_RS116055 or SAG0024_RS113780) or (SAG0024_RS113795 or SAG0024_RS114250)

78. L-alanyl-L-threonine transport via ABC system
   L-alanyl-L-threonine [extracellular space] + ATP [cytosol] + H2O [cytosol] => ADP [cytosol] + L-alanyl-L-threonine [cytosol] + H+ [cytosol] + phosphate [cytosol]
   Genes: SAG0024_RS113775 or (SAG0024_RS113785 or SAG0024_RS116050) or (SAG0024_RS113780 or SAG0024_RS116055) or (SAG0024_RS114250 or SAG0024_RS113795)

79. L-Alanine Reversible Transport via Proton Symport
   L-alanine [extracellular space] + H+ [extracellular space] <=> L-alanine [cytosol] + H+ [cytosol]

80. transport of D-Glucuronate 4-Hydroxyalprazolam Glucuronide
   4-Hydroxyalprazolam Glucuronide [extracellular space] => 4-Hydroxyalprazolam Glucuronide [cytosol]
   Genes: 1154783.3.620_58.peg

81. beta-glucuronidase reaction product export 4-Hydroxyalprazolam
   4-Hydroxyalprazolam [cytosol] => 4-Hydroxyalprazolam [extracellular space]

82. transport of D-Glucuronate Alpha-Hydroxyalprazolam Glucuronide
   Alpha-Hydroxyalprazolam Glucuronide [extracellular space] => Alpha-Hydroxyalprazolam Glucuronide [cytosol]
   Genes: 1154783.3.620_58.peg

83. beta-glucuronidase reaction product export Alpha-Hydroxyalprazolam
   Alpha-Hydroxyalprazolam [cytosol] => Alpha-Hydroxyalprazolam [extracellular space]

84. transport of D-Glucuronate Desmethylalfentanil Glucuronide (AM14 Glucuronide)
   Desmethylalfentanil Glucuronide (AM14 Glucuronide) [extracellular space] => Desmethylalfentanil Glucuronide (AM14 Glucuronide) [cytosol]
   Genes: 1154783.3.620_58.peg

85. beta-glucuronidase reaction product export Desmethylalfentanil (AM14)
   Desmethylalfentanil (AM14) [cytosol] => Desmethylalfentanil (AM14) [extracellular space]

86. beta-glucuronidase reaction product export AM1c (cyclosporine)
   AM1c (cyclosporine) [cytosol] => AM1c (cyclosporine) [extracellular space]

87. transport of D-Glucuronate AM1c-glucuronide (cyclosporine)
   AM1c-glucuronide (cyclosporine) [extracellular space] => AM1c-glucuronide (cyclosporine) [cytosol]
   Genes: 1154783.3.620_58.peg

88. transport of D-Glucuronate N-(4-Hydroxyphenyl)Propanamide Glucuronide (AM5 Glucuronide)
   N-(4-Hydroxyphenyl)Propanamide Glucuronide (AM5 Glucuronide) [extracellular space] => N-(4-Hydroxyphenyl)Propanamide Glucuronide (AM5 Glucuronide) [cytosol]
   Genes: 1154783.3.620_58.peg

89. beta-glucuronidase reaction product export N-(4-Hydroxyphenyl)Propanamide (AM5)
   N-(4-Hydroxyphenyl)Propanamide (AM5) [cytosol] => N-(4-Hydroxyphenyl)Propanamide (AM5) [extracellular space]

90. transport of D-Glucuronate Desmethylnoralfentanil Glucuronide (AM6 Glucuronide)
   Desmethylnoralfentanil Glucuronide (AM6 Glucuronide) [extracellular space] => Desmethylnoralfentanil Glucuronide (AM6 Glucuronide) [cytosol]
   Genes: 1154783.3.620_58.peg

91. beta-glucuronidase reaction product export Desmethylnoralfentanil (AM6)
   Desmethylnoralfentanil (AM6) [cytosol] => Desmethylnoralfentanil (AM6) [extracellular space]

92. transport of D-Glucuronate Carboxylamiodarone Glucuronide (M19)
   Carboxylamiodarone Glucuronide (M19) [extracellular space] => Carboxylamiodarone Glucuronide (M19) [cytosol]
   Genes: 1154783.3.620_58.peg

93. beta-glucuronidase reaction product export Carboxylamiodarone (M12)
   Carboxylamiodarone (M12) [cytosol] => Carboxylamiodarone (M12) [extracellular space]

94. transport of D-Glucuronate Amiodarone Glucuronide (M16)
   Amiodarone Glucuronide (M16) [extracellular space] => Amiodarone Glucuronide (M16) [cytosol]
   Genes: 1154783.3.620_58.peg

95. beta-glucuronidase reaction product export Amiodarone
   Amiodarone [cytosol] => Amiodarone [extracellular space]

96. transport of D-Glucuronate Amantadine M6 Glucuronide
   Amantadine M6 Glucuronide [extracellular space] => Amantadine M6 Glucuronide [cytosol]
   Genes: 1154783.3.620_58.peg

97. beta-glucuronidase reaction product export Oxidation Product Of M3 M6
   Oxidation Product Of M3 M6 [cytosol] => Oxidation Product Of M3 M6 [extracellular space]

98. transport of D-Glucuronate 4-Aminobenzoylglycine Glucuronide
   4-Aminobenzoylglycine Glucuronide [extracellular space] => 4-Aminobenzoylglycine Glucuronide [cytosol]
   Genes: 1154783.3.620_58.peg

99. beta-glucuronidase reaction product export 4-Aminobenzoylglycine
   4-Aminobenzoylglycine [cytosol] => 4-Aminobenzoylglycine [extracellular space]

100. arbutin transport via PEP:Pyr PTS
   Arbutin [extracellular space] + Phosphoenolpyruvate [cytosol] => Arbutin 6-phosphate [cytosol] + Pyruvate [cytosol]
   Genes: (SAG0024_RS114670 or SAG0024_RS113145) and (SAG0024_RS114670 or SAG0024_RS113145) and SAG0024_RS113295 and (SAG0024_RS114670 or SAG0024_RS113145) and unknown gene

101. L-arabinose transport via ABC system, EC 3.6.3.17
   L-arabinose [extracellular space] + ATP [cytosol] + H2O [cytosol] => ADP [cytosol] + L-arabinose [cytosol] + H+ [cytosol] + phosphate [cytosol]
   Genes: SAG0024_RS114200

102. L-arginine transport via ABC system, EC 3.6.3.21
   L-arginine [extracellular space] + ATP [cytosol] + H2O [cytosol] => ADP [cytosol] + L-arginine [cytosol] + H+ [cytosol] + phosphate [cytosol]
   Genes: 1154783.3.1824_30.peg

103. Y+Lat2 Utilized Transport
   L-arginine [extracellular space] + Ornithine [cytosol] <=> L-arginine [cytosol] + Ornithine [extracellular space]
   Genes: 1154783.3.1102.peg or 1154783.3.1590.peg

104. L arginine transport in via proton symport
   L-arginine [extracellular space] + H+ [extracellular space] => L-arginine [cytosol] + H+ [cytosol]

105. arsenobetaine transport in via ABC system
   Arsenobetaine [extracellular space] + ATP [cytosol] + H2O [cytosol] => ADP [cytosol] + Arsenobetaine [cytosol] + H+ [cytosol] + phosphate [cytosol]
   Genes: SAG0024_RS119830 and SAG0024_RS119830 and SAG0024_RS119835

106. arsenobetaine transport in via proton symport
   Arsenobetaine [extracellular space] + H+ [extracellular space] <=> Arsenobetaine [cytosol] + H+ [cytosol]
   Genes: SAG0024_RS118870

107. L-asparagine reversible transport via proton symport
   L-asparagine [extracellular space] + H+ [extracellular space] <=> L-asparagine [cytosol] + H+ [cytosol]

108. L-aspartate reversible transport via proton symport
   L-aspartate [extracellular space] + H+ [extracellular space] <=> L-aspartate [cytosol] + H+ [cytosol]

109. beta-glucuronidase reaction product export atorvastatin-acid
   atorvastatin-acid [cytosol] => atorvastatin-acid [extracellular space]

110. transport of D-Glucuronate atorvastatin-acyl-glucuronide / G2
   atorvastatin-acyl-glucuronide / G2 [extracellular space] => atorvastatin-acyl-glucuronide / G2 [cytosol]
   Genes: 1154783.3.620_58.peg

111. transport of D-Glucuronate atorvastatin-ether-glucuronide -G1
   atorvastatin-ether-glucuronide -G1 [extracellular space] => atorvastatin-ether-glucuronide -G1 [cytosol]
   Genes: 1154783.3.620_58.peg

112. transport of D-Glucuronate atorvastatin-lactone-ether-glucuronide / G3
   atorvastatin-lactone-ether-glucuronide / G3 [extracellular space] => atorvastatin-lactone-ether-glucuronide / G3 [cytosol]
   Genes: 1154783.3.620_58.peg

113. beta-glucuronidase reaction product export atorvastatin-lactone
   atorvastatin-lactone [cytosol] => atorvastatin-lactone [extracellular space]

114. transport of D-Glucuronate Bis-(P-Hydroxy-Phenyl)-Pyridyl-2-Methane Glucuronide
   Bis-(P-Hydroxy-Phenyl)-Pyridyl-2-Methane Glucuronide [extracellular space] => Bis-(P-Hydroxy-Phenyl)-Pyridyl-2-Methane Glucuronide [cytosol]
   Genes: 1154783.3.620_58.peg

115. beta-glucuronidase reaction product export (Bis-(P-Hydroxyphenyl)-Pyridyl-2-Methane
   (Bis-(P-Hydroxyphenyl)-Pyridyl-2-Methane [cytosol] => (Bis-(P-Hydroxyphenyl)-Pyridyl-2-Methane [extracellular space]

116. beta-glucuronidase reaction product export BILR 355
   BILR 355 [cytosol] => BILR 355 [extracellular space]

117. transport of D-Glucuronate BILR M10
   BILR M10 [extracellular space] => BILR M10 [cytosol]
   Genes: 1154783.3.620_58.peg

118. transport of D-Glucuronate BILR M12
   BILR M12 [extracellular space] => BILR M12 [cytosol]
   Genes: 1154783.3.620_58.peg

119. beta-glucuronidase reaction product export BILR M14
   BILR M14 [cytosol] => BILR M14 [extracellular space]

120. transport of D-Glucuronate BILR M15
   BILR M15 [extracellular space] => BILR M15 [cytosol]
   Genes: 1154783.3.620_58.peg

121. transport of D-Glucuronate BILR M16
   BILR M16 [extracellular space] => BILR M16 [cytosol]
   Genes: 1154783.3.620_58.peg

122. beta-glucuronidase reaction product export BILR M7
   BILR M7 [cytosol] => BILR M7 [extracellular space]

123. transport of D-Glucuronate Bosentan Glucuronide
   Bosentan Glucuronide [extracellular space] => Bosentan Glucuronide [cytosol]
   Genes: 1154783.3.620_58.peg

124. beta-glucuronidase reaction product export Bosentan
   Bosentan [cytosol] => Bosentan [extracellular space]

125. Biotin transport via ABC system
   ATP [cytosol] + Biotin [extracellular space] + H2O [cytosol] => ADP [cytosol] + Biotin [cytosol] + H+ [cytosol] + phosphate [cytosol]
   Genes: 1154783.3.144_16.peg or 1154783.3.145_16.peg

126. transport of D-Glucuronate Benzoic acid glucuronide
   Benzoic Acid Glucuronide [extracellular space] => Benzoic Acid Glucuronide [cytosol]
   Genes: 1154783.3.620_58.peg

127. beta-glucuronidase reaction product export Benzoate
   benzoate [cytosol] => benzoate [extracellular space]

128. Transport of D-Glucuronate (in),S-carboxy ibuprofen glucuronide
   S-carboxy ibuprofen glucuronide [extracellular space] => S-carboxy ibuprofen glucuronide [cytosol]
   Genes: 1154783.3.620_58.peg

129. beta-glucuronidase reaction product export,S-carboxy ibuprofen
   S-carboxy ibuprofen [cytosol] => S-carboxy ibuprofen [extracellular space]

130. Calcium transport via proton antiport, irreversible
   calcium(2+) [extracellular space] + H+ [cytosol] => calcium(2+) [cytosol] + H+ [extracellular space]

131. transport of D-Glucuronate Carbamazepine Glucuronide
   Carbamazepine Glucuronide [extracellular space] => Carbamazepine Glucuronide [cytosol]
   Genes: 1154783.3.620_58.peg

132. beta-glucuronidase reaction product export Carbamazepine
   Carbamazepine [cytosol] => Carbamazepine [extracellular space]

133. transport of D-Glucuronate CD6168 Glucuronide
   CD6168 Glucuronide [extracellular space] => CD6168 Glucuronide [cytosol]
   Genes: 1154783.3.620_58.peg

134. beta-glucuronidase reaction product export CD6168
   CD6168 [cytosol] => CD6168 [extracellular space]

135. cellobiose transport via PEPPyr PTS
   cellobiose [extracellular space] + Phosphoenolpyruvate [cytosol] => 6-Phospho-beta-D-glucosyl-(1,4)-D-glucose [cytosol] + Pyruvate [cytosol]
   Genes: (unknown gene and SAG0024_RS121595) or SAG0024_RS121600

136. L-cysteinylglycine transport via ABC system
   ATP [cytosol] + L-cysteinylglycine [extracellular space] + H2O [cytosol] => ADP [cytosol] + L-cysteinylglycine [cytosol] + H+ [cytosol] + phosphate [cytosol]
   Genes: SAG0024_RS113775 or (SAG0024_RS113785 or SAG0024_RS116050) or (SAG0024_RS113780 or SAG0024_RS116055) or (SAG0024_RS114250 or SAG0024_RS113795)

137. transport of D-Glucuronate Chloramphenicol 3-Glucuronide
   Chloramphenicol 3-Glucuronide [extracellular space] => Chloramphenicol 3-Glucuronide [cytosol]
   Genes: 1154783.3.620_58.peg

138. choline transport via ABC system
   ATP [cytosol] + Choline [extracellular space] + H2O [cytosol] => ADP [cytosol] + Choline [cytosol] + H+ [cytosol] + phosphate [cytosol]
   Genes: SAG0024_RS116950 and SAG0024_RS116945 and SAG0024_RS116940 and SAG0024_RS116955

139. Choline ABC transport
   ATP [cytosol] + Choline sulfate [extracellular space] + H2O [cytosol] => ADP [cytosol] + Choline sulfate [cytosol] + H+ [cytosol] + phosphate [cytosol]
   Genes: SAG0024_RS116950 and SAG0024_RS116945 and SAG0024_RS116940 and SAG0024_RS116955

140. transport of D-Glucuronate Carboxycelecoxib Glucuronide
   Carboxycelecoxib Glucuronide [extracellular space] => Carboxycelecoxib Glucuronide [cytosol]
   Genes: 1154783.3.620_58.peg

141. beta-glucuronidase reaction product export Carboxycelecoxib
   Carboxycelecoxib [cytosol] => Carboxycelecoxib [extracellular space]

142. transport of D-Glucuronate Celecoxib Glucuronide
   Celecoxib Glucuronide [extracellular space] => Celecoxib Glucuronide [cytosol]
   Genes: 1154783.3.620_58.peg

143. beta-glucuronidase reaction product export Celecoxib
   Celecoxib [cytosol] => Celecoxib [extracellular space]

144. beta-glucuronidase reaction product export Clopidogrel Carboxylic Acid
   Clopidogrel Carboxylic Acid [cytosol] => Clopidogrel Carboxylic Acid [extracellular space]

145. transport of D-Glucuronate Clopidogrel Acyl-Beta-D-Glucuronide
   Clopidogrel Acyl-Beta-D-Glucuronide [extracellular space] => Clopidogrel Acyl-Beta-D-Glucuronide [cytosol]
   Genes: 1154783.3.620_58.peg

146. CO2 Transporter via Diffusion
   CO2 [extracellular space] <=> CO2 [cytosol]

147. cobalt transport in/out via permease (no H+)
   Co2+ [cytosol] <=> Co2+ [extracellular space]
   Genes: SAG0024_RS113555 or SAG0024_RS116615 or SAG0024_RS122010

148. L-carnitine transport via ABC system
   ATP [cytosol] + L-Carnitine [extracellular space] + H2O [cytosol] => ADP [cytosol] + L-Carnitine [cytosol] + H+ [cytosol] + phosphate [cytosol]
   Genes: SAG0024_RS116945 and SAG0024_RS116950 and SAG0024_RS116940 and SAG0024_RS116955

149. beta-glucuronidase reaction product export cerivastatin-M1
   cerivastatin-M1 [cytosol] => cerivastatin-M1 [extracellular space]

150. beta-glucuronidase reaction product export cerivastatin-M23
   cerivastatin-M23 [cytosol] => cerivastatin-M23 [extracellular space]

151. Crotono-betaine ABC transport
   ATP [cytosol] + crotonobetaine [extracellular space] + H2O [cytosol] => ADP [cytosol] + crotonobetaine [cytosol] + H+ [cytosol] + phosphate [cytosol]
   Genes: SAG0024_RS119830 and SAG0024_RS119835 and SAG0024_RS119830

152. transport of D-Glucuronate cerivastatin-M1-glucuronide
   cerivastatin-M1-glucuronide [extracellular space] => cerivastatin-M1-glucuronide [cytosol]
   Genes: 1154783.3.620_58.peg

153. transport of D-Glucuronate cerivastatin-M23-glucuronide
   cerivastatin-M23-glucuronide [extracellular space] => cerivastatin-M23-glucuronide [cytosol]
   Genes: 1154783.3.620_58.peg

154. L-cysteine transport via ABC system, EC 3.6.3.21
   ATP [cytosol] + L-cysteine [extracellular space] + H2O [cytosol] => ADP [cytosol] + L-cysteine [cytosol] + H+ [cytosol] + phosphate [cytosol]
   Genes: 1154783.3.1012_19.peg or 1154783.3.1651_19.peg or 1154783.3.1652_20.peg

155. transport of D-Glucuronate Deaminated Amiodarone Glucuronide (M14)
   Deaminated Amiodarone Glucuronide (M14) [extracellular space] => Deaminated Amiodarone Glucuronide (M14) [cytosol]
   Genes: 1154783.3.620_58.peg

156. beta-glucuronidase reaction product export Deaminated Amiodarone (M5)
   Deaminated Amiodarone (M5) [cytosol] => Deaminated Amiodarone (M5) [extracellular space]

157. diacetyl transport out via proton antiport
   Diacetyl [cytosol] + H+ [extracellular space] => Diacetyl [extracellular space] + H+ [cytosol]

158. M-diaminopimelic acid ABC transport
   meso-2,6-Diaminoheptanedioate [extracellular space] + ATP [cytosol] + H2O [cytosol] => meso-2,6-Diaminoheptanedioate [cytosol] + ADP [cytosol] + H+ [cytosol] + phosphate [cytosol]

159. transport of D-Glucuronate Diclofenac Acyl Glucuronide
   Diclofenac Acyl Glucuronide [extracellular space] => Diclofenac Acyl Glucuronide [cytosol]
   Genes: 1154783.3.620_58.peg

160. beta-glucuronidase reaction product export Diclofenac
   Diclofenac [cytosol] => Diclofenac [extracellular space]

Subsystem: Transport, extracellular